A KEGG organism pathway
Organism: Corynebacterium pseudotuberculosis 316 (Prokaryotes > Bacteria > Actinomycetota > Corynebacterium)
Derived from the reference map by orthology, which does not show that the pathway is active here.

## Reaction sequence 1
(1) L-Aspartate => 4-Phospho-L-aspartate. ATP + L-Aspartate <=> ADP + 4-Phospho-L-aspartate (R00480, EC 2.7.2.4). Catalysed by aspartate kinase: CP316_00965.
(2) 4-Phospho-L-aspartate => L-Aspartate 4-semialdehyde. L-Aspartate 4-semialdehyde + Orthophosphate + NADP+ <=> 4-Phospho-L-aspartate + NADPH + H+ (R02291, EC 1.2.1.11). Catalysed by aspartate-semialdehyde dehydrogenase: CP316_00975.
(3) L-Aspartate 4-semialdehyde => (2S,4S)-4-Hydroxy-2,3,4,5-tetrahydrodipicolinate. L-Aspartate 4-semialdehyde + Pyruvate <=> (2S,4S)-4-Hydroxy-2,3,4,5-tetrahydrodipicolinate + H2O (R10147, EC 4.3.3.7). Catalysed by 4-hydroxy-tetrahydrodipicolinate synthase: dapA (CP316_06550), CP316_08325, CP316_10650.
(4) (2S,4S)-4-Hydroxy-2,3,4,5-tetrahydrodipicolinate => 2,3,4,5-Tetrahydrodipicolinate. 2,3,4,5-Tetrahydrodipicolinate + NAD+ + H2O <=> (2S,4S)-4-Hydroxy-2,3,4,5-tetrahydrodipicolinate + NADH + H+ (R04198, EC 1.17.1.8). Catalysed by 4-hydroxy-tetrahydrodipicolinate reductase: CP316_06560. Alternatively: 2,3,4,5-Tetrahydrodipicolinate + NADP+ + H2O <=> (2S,4S)-4-Hydroxy-2,3,4,5-tetrahydrodipicolinate + NADPH + H+ (R04199, EC 1.17.1.8). Catalysed by 4-hydroxy-tetrahydrodipicolinate reductase: CP316_06560.
(5) 2,3,4,5-Tetrahydrodipicolinate => N-Succinyl-2-L-amino-6-oxoheptanedioate. Succinyl-CoA + 2,3,4,5-Tetrahydrodipicolinate + H2O <=> CoA + N-Succinyl-2-L-amino-6-oxoheptanedioate (R04365, EC 2.3.1.117). Catalysed by 2,3,4,5-tetrahydropyridine-2,6-dicarboxylate N-succinyltransferase: dapD (CP316_04040), CP316_04050.
(6) N-Succinyl-2-L-amino-6-oxoheptanedioate <=> N-Succinyl-LL-2,6-diaminoheptanedioate. N-Succinyl-LL-2,6-diaminoheptanedioate + 2-Oxoglutarate <=> N-Succinyl-2-L-amino-6-oxoheptanedioate + L-Glutamate (R04475, EC 2.6.1.17). Catalysed by acetylornithine/N-succinyldiaminopimelate aminotransferase: CP316_04955.
(7) N-Succinyl-LL-2,6-diaminoheptanedioate => LL-2,6-Diaminoheptanedioate. N-Succinyl-LL-2,6-diaminoheptanedioate + H2O <=> Succinate + LL-2,6-Diaminoheptanedioate (R02734, EC 3.5.1.18). Catalysed by succinyl-diaminopimelate desuccinylase: CP316_04055.
(8) LL-2,6-Diaminoheptanedioate <=> meso-2,6-Diaminoheptanedioate (R02735, EC 5.1.1.7). Catalysed by diaminopimelate epimerase: CP316_06440.
(9) meso-2,6-Diaminoheptanedioate => L-Lysine. meso-2,6-Diaminoheptanedioate <=> L-Lysine + CO2 (R00451, EC 4.1.1.20). Catalysed by diaminopimelate decarboxylase: CP316_03240, lysA (CP316_04325).

## Further reactions
- meso-2,6-Diaminoheptanedioate => UDP-N-acetylmuramoyl-L-alanyl-gamma-D-glutamyl-meso-2,6-diaminopimelate. ATP + UDP-N-acetylmuramoyl-L-alanyl-D-glutamate + meso-2,6-Diaminoheptanedioate <=> ADP + Orthophosphate + UDP-N-acetylmuramoyl-L-alanyl-gamma-D-glutamyl-meso-2,6-diaminopimelate (R02788, EC 6.3.2.13). Catalysed by UDP-N-acetylmuramoyl-L-alanyl-D-glutamate--2,6-diaminopimelate ligase: CP316_07215.
- UDP-N-acetylmuramoyl-L-alanyl-gamma-D-glutamyl-meso-2,6-diaminopimelate => UDP-N-acetylmuramoyl-L-alanyl-D-glutamyl-6-carboxy-L-lysyl-D-alanyl-D-alanine. ATP + UDP-N-acetylmuramoyl-L-alanyl-gamma-D-glutamyl-meso-2,6-diaminopimelate + D-Alanyl-D-alanine <=> ADP + Orthophosphate + UDP-N-acetylmuramoyl-L-alanyl-D-glutamyl-6-carboxy-L-lysyl-D-alanyl-D-alanine (R04617, EC 6.3.2.10). Catalysed by UDP-N-acetylmuramoyl-tripeptide--D-alanyl-D-alanine ligase: murF (CP316_07210).
- L-Homoserine <=> L-Aspartate 4-semialdehyde. L-Homoserine + NAD+ <=> L-Aspartate 4-semialdehyde + NADH + H+ (R01773, EC 1.1.1.3). Catalysed by homoserine dehydrogenase: CP316_04330.
- L-Homoserine <=> L-Aspartate 4-semialdehyde. L-Homoserine + NADP+ <=> L-Aspartate 4-semialdehyde + NADPH + H+ (R01775, EC 1.1.1.3). Catalysed by homoserine dehydrogenase: CP316_04330.

This pathway is Lysine biosynthesis - Corynebacterium pseudotuberculosis 316.
KEGG pathway cpg00300
Class: Metabolism > Amino acid metabolism

## Modules complete in this genome
- Lysine biosynthesis, succinyl-DAP pathway, aspartate => lysine (M00016)
